One subsystem of AGORA2 Escherichia coli 2866350, a genome-scale metabolic model of Escherichia coli 2866350, version 2.01: 6 reactions and 5 genes.

reaction | equation | compartment | EC | gene rule | PMID
UDP-apiose:apigenin 7-O-beta-D-glucoside 2-O-beta-D-apiofuranosyltransferase | Apigenin 7-O-beta-D-glucoside + UDP-apiose ⇌ Apigenin 7-O-[beta-D-apiosyl-(1->2)-beta-D-glucoside] + H+ + UDP | cytosol | - | EC2866350_RS03490 | -
ATP:L-arabinose 1-phosphotransferase | L-arabinose + ATP ⇌ ADP + beta-L-Arabinose 1-phosphate | cytosol | - | WP_000144052.1 or EC2866350_RS22885 | -
a-galactosidase (melibiose) | H2O + Melibiose → D-Galactose + D-glucose | cytosol | 3.2.1.22 | EC2866350_RS24010 | -
a-galactosidase (stachyose) | H2O + Stachyose ⇌ D-Galactose + Raffinose | cytosol | 3.2.1.22 | EC2866350_RS24010 | -
Raffinose galactohydrolase | H2O + Raffinose → D-Galactose + Sucrose | cytosol | 3.2.1.22 | EC2866350_RS24010 | -
sucrose hydrolyzing enzyme | H2O + Sucrose → D-Fructose + D-glucose | cytosol | 3.2.1.26 | EC2866350_RS05020 | -

Subsystem: Plant polysaccharide degradation